Transport, lipid particle in Yarrowia lipolytica CLIB122
Subsystem of blankName (bioengtaltech/eciYali5-GEM), a genome-scale metabolic model of Yarrowia lipolytica CLIB122. It holds 56 reactions.

1. coenzyme A: cytoplasm to LP
   CoA [cytoplasm] => CoA [lipid particle]

2. coenzyme A: cytoplasm to LP (reversible)
   CoA [lipid particle] => CoA [cytoplasm]

3. NADPH transport, cytoplasm-lipid particle
   NADPH [cytoplasm] => NADPH [lipid particle]

4. NADPH transport, cytoplasm-lipid particle (reversible)
   NADPH [lipid particle] => NADPH [cytoplasm]

5. ATP transport, cytoplasm-lipid particle
   ATP [cytoplasm] => ATP [lipid particle]

6. ATP transport, cytoplasm-lipid particle (reversible)
   ATP [lipid particle] => ATP [cytoplasm]

7. AMP transport, cytoplasm-lipid particle
   AMP [cytoplasm] => AMP [lipid particle]

8. AMP transport, cytoplasm-lipid particle (reversible)
   AMP [lipid particle] => AMP [cytoplasm]

9. diphosphate transport, cytoplasm-lipid particle
   diphosphate [cytoplasm] => diphosphate [lipid particle]

10. diphosphate transport, cytoplasm-lipid particle (reversible)
   diphosphate [lipid particle] => diphosphate [cytoplasm]

11. H2O transport, cytoplasm-lipid particle
   H2O [cytoplasm] => H2O [lipid particle]

12. H2O transport, cytoplasm-lipid particle (reversible)
   H2O [lipid particle] => H2O [cytoplasm]

13. ergosterol transport
   ergosterol [cytoplasm] => ergosterol [lipid particle]

14. ergosterol transport (reversible)
   ergosterol [lipid particle] => ergosterol [cytoplasm]

15. H+ diffusion
   H+_p+1 [cytoplasm] => H+_p+1 [lipid particle]

16. H+ diffusion (reversible)
   H+_p+1 [lipid particle] => H+_p+1 [cytoplasm]

17. hexadecanoate (n-C16:0) transport, cytoplasm-lipid particle
   palmitate [cytoplasm] => palmitate [lipid particle]

18. hexadecanoate (n-C16:0) transport, cytoplasm-lipid particle (reversible)
   palmitate [lipid particle] => palmitate [cytoplasm]

19. hexadecenoate (n-C16:1) transport, cytoplasm-lipid particle
   palmitoleate [cytoplasm] => palmitoleate [lipid particle]

20. hexadecenoate (n-C16:1) transport, cytoplasm-lipid particle (reversible)
   palmitoleate [lipid particle] => palmitoleate [cytoplasm]

21. octadecanoate (n-C18:0) transport, cytoplasm-lipid particle
   stearate [cytoplasm] => stearate [lipid particle]

22. octadecanoate (n-C18:0) transport, cytoplasm-lipid particle (reversible)
   stearate [lipid particle] => stearate [cytoplasm]

23. octadecenoate (n-C18:1) transport, cytoplasm-lipid particle
   oleate [cytoplasm] => oleate [lipid particle]

24. octadecenoate (n-C18:1) transport, cytoplasm-lipid particle (reversible)
   oleate [lipid particle] => oleate [cytoplasm]

25. lauroyl-CoA transport, cytoplasm-lipid particle
   lauroyl-CoA [cytoplasm] => lauroyl-CoA [lipid particle]

26. lauroyl-CoA transport, cytoplasm-lipid particle (reversible)
   lauroyl-CoA [lipid particle] => lauroyl-CoA [cytoplasm]

27. myristoyl-CoA transport, cytoplasm-lipid particle
   myristoyl-CoA [cytoplasm] => myristoyl-CoA [lipid particle]

28. myristoyl-CoA transport, cytoplasm-lipid particle (reversible)
   myristoyl-CoA [lipid particle] => myristoyl-CoA [cytoplasm]

29. palmitoyl-CoA transport, cytoplasm-lipid particle
   palmitoyl-CoA [cytoplasm] => palmitoyl-CoA [lipid particle]

30. palmitoyl-CoA transport, cytoplasm-lipid particle (reversible)
   palmitoyl-CoA [lipid particle] => palmitoyl-CoA [cytoplasm]

31. palmitoleoyl-CoA transport, cytoplasm-lipid particle
   palmitoleoyl-CoA [cytoplasm] => palmitoleoyl-CoA [lipid particle]

32. palmitoleoyl-CoA transport, cytoplasm-lipid particle (reversible)
   palmitoleoyl-CoA [lipid particle] => palmitoleoyl-CoA [cytoplasm]

33. stearoyl-CoA transport, cytoplasm-lipid particle
   stearoyl-CoA [cytoplasm] => stearoyl-CoA [lipid particle]

34. stearoyl-CoA transport, cytoplasm-lipid particle (reversible)
   stearoyl-CoA [lipid particle] => stearoyl-CoA [cytoplasm]

35. oleoyl-CoA transport, cytoplasm-lipid particle
   oleoyl-CoA [cytoplasm] => oleoyl-CoA [lipid particle]

36. oleoyl-CoA transport, cytoplasm-lipid particle (reversible)
   oleoyl-CoA [lipid particle] => oleoyl-CoA [cytoplasm]

37. glycerol 3-phosphate transport, cytoplasm-lipid particle
   glycerol 3-phosphate [cytoplasm] => glycerol 3-phosphate [lipid particle]

38. glycerol 3-phosphate transport, cytoplasm-lipid particle (reversible)
   glycerol 3-phosphate [lipid particle] => glycerol 3-phosphate [cytoplasm]

39. dihydroxyacetone phosphate transport, cytoplasm-lipid particle
   dihydroxyacetone phosphate [cytoplasm] => dihydroxyacetone phosphate [lipid particle]

40. dihydroxyacetone phosphate transport, cytoplasm-lipid particle (reversible)
   dihydroxyacetone phosphate [lipid particle] => dihydroxyacetone phosphate [cytoplasm]

41. NADP(+) transport, cytoplasm-lipid particle
   NADP(+) [cytoplasm] => NADP(+) [lipid particle]

42. NADP(+) transport, cytoplasm-lipid particle (reversible)
   NADP(+) [lipid particle] => NADP(+) [cytoplasm]

43. diglyceride transport, cytoplasm-lipid particle
   diglyceride [cytoplasm] => diglyceride [lipid particle]

44. diglyceride transport, cytoplasm-lipid particle (reversible)
   diglyceride [lipid particle] => diglyceride [cytoplasm]

45. glycerol transport, lipid particle-cytoplasm
   glycerol [lipid particle] => glycerol [cytoplasm]

46. glycerol transport, lipid particle-cytoplasm (reversible)
   glycerol [cytoplasm] => glycerol [lipid particle]

47. docosanoyl-CoA transport, lipid particle-cytoplasm
   docosanoyl-CoA [lipid particle] => docosanoyl-CoA [cytoplasm]

48. docosanoyl-CoA transport, lipid particle-cytoplasm (reversible)
   docosanoyl-CoA [cytoplasm] => docosanoyl-CoA [lipid particle]

49. tetracosanoyl-CoA transport, lipid particle-cytoplasm
   tetracosanoyl-CoA [lipid particle] => tetracosanoyl-CoA [cytoplasm]

50. tetracosanoyl-CoA transport, lipid particle-cytoplasm (reversible)
   tetracosanoyl-CoA [cytoplasm] => tetracosanoyl-CoA [lipid particle]

51. hexacosanoyl-CoA transport, lipid particle-cytoplasm
   hexacosanoyl-CoA [lipid particle] => hexacosanoyl-CoA [cytoplasm]

52. hexacosanoyl-CoA transport, lipid particle-cytoplasm (reversible)
   hexacosanoyl-CoA [cytoplasm] => hexacosanoyl-CoA [lipid particle]

53. linoleoyl-CoA transport, cytoplasm-lipid particle
   linoleoyl-CoA [cytoplasm] => linoleoyl-CoA [lipid particle]

54. linoleoyl-CoA transport, cytoplasm-lipid particle (reversible)
   linoleoyl-CoA [lipid particle] => linoleoyl-CoA [cytoplasm]

55. octadecenoate (n-C18:1) transport
   linoleate [cytoplasm] => linoleate [lipid particle]

56. octadecenoate (n-C18:1) transport (reversible)
   linoleate [lipid particle] => linoleate [cytoplasm]